KBase model GCF_001547975.1: Purine metabolism
Organism: Mycoplasmopsis arginini
28 reactions and 7 genes.
The model file names no subsystems; reactions are grouped by the subsystem or pathway that their identifiers have in BiGG, VMH, KEGG or MetaCyc, so a group may be only a fragment of its pathway.

reaction | equation | compartment | EC | gene rule | PMID
inosine:phosphate alpha-D-ribosyltransferase | Phosphate + Inosine <=> HYXN + Ribose 1-phosphate | cytosol | 2.4.2.1, 2.4.2.15 | deoD [MARG145_RS01475] | -
IMP:diphosphate phospho-D-ribosyltransferase | PRPP + HYXN => PPi + H+ + IMP | cytosol | 2.4.2.8 | hpt [MARG145_RS00385] | -
Deoxyinosine:orthophosphate ribosyltransferase | Phosphate + Deoxyinosine <=> HYXN + deoxyribose-1-phosphate | cytosol | 2.4.2.1, 2.4.2.4 | deoD [MARG145_RS01475] | -
Deoxyadenosine:orthophosphate ribosyltransferase | Phosphate + Deoxyadenosine <=> Adenine + deoxyribose-1-phosphate | cytosol | 2.4.2.1 | deoD [MARG145_RS01475] | -
AMP:diphosphate phospho-D-ribosyltransferase | PRPP + Adenine => PPi + AMP + H+ | cytosol | 2.4.2.7, 2.4.2.8 | MARG145_RS01625 | -
Adenosine:phosphate alpha-D-ribosyltransferase | Phosphate + Adenosine <=> Adenine + Ribose 1-phosphate | cytosol | 2.4.2.1 | deoD [MARG145_RS01475] | -
guanosine:phosphate alpha-D-ribosyltransferase | Phosphate + Guanosine <=> Guanine + Ribose 1-phosphate | cytosol | 2.4.2.1, 2.4.2.15 | deoD [MARG145_RS01475] | -
GMP:diphosphate 5-phospho-alpha-D-ribosyltransferase | PRPP + Guanine => PPi + H+ + GMP | cytosol | 2.4.2.22, 2.4.2.7, 2.4.2.8 | hpt [MARG145_RS00385] | -
ATP:GMP phosphotransferase | ATP + H+ + GMP <=> ADP + GDP | cytosol | 2.7.4.8 | gmk [MARG145_RS02110] | -
Deoxyguanosine:orthophosphate ribosyltransferase | Phosphate + Deoxyguanosine <=> Guanine + deoxyribose-1-phosphate | cytosol | 2.4.2.1, 2.4.2.4 | deoD [MARG145_RS01475] | -
Xanthosine:orthophosphate ribosyltransferase | Phosphate + Xanthosine <=> XAN + Ribose 1-phosphate | cytosol | 2.4.2.-, 2.4.2.1 | deoD [MARG145_RS01475] | -
XMP:pyrophosphate phosphoribosyltransferase | PRPP + XAN => PPi + H+ + XMP | cytosol | 2.4.2.22, 2.4.2.8 | hpt [MARG145_RS00385] | -
hypoxanthine:NAD+ oxidoreductase | NADH + H+ + XAN => H2O + NAD + HYXN | cytosol | 1.17.1.4 | - | -
ATP:AMP phosphotransferase | ATP + AMP + H+ <=> 2 ADP | cytosol | 2.7.4.3 | MARG145_RS00735 | -
rxn04457 | 5-Hydroxy-2-oxo-4-ureido-2,5-dihydro-1H-imidazole-5-carboxylate => CO2 + (R)-Allantoin | cytosol | - | - | -
ATP:deoxyguanosine 5'-phosphotransferase | ATP + Deoxyguanosine <=> ADP + H+ + dGMP | cytosol | 2.7.1.113 | MARG145_RS00380 | -
ATP:(d)GMP phosphotransferase | ATP + H+ + dGMP <=> ADP + dGDP | cytosol | 2.7.4.12, 2.7.4.8 | gmk [MARG145_RS02110] | -
ATP:carbamate phosphotransferase | ATP + CO2 + NH3 <=> ADP + 2 H+ + Carbamoylphosphate | cytosol | 2.7.2.2 | arcC [MARG145_RS02455] | -
Ribose-5-phosphate:ammonia ligase (ADP-forming) | ATP + NH3 + ribose-5-phosphate => ADP + Phosphate + H+ + 5-Phosphoribosylamine | cytosol | 6.3.4.7 | - | -
5-Phospho-D-ribosylamine:glycine ligase (ADP-forming) | ATP + Glycine + 5-Phosphoribosylamine => ADP + Phosphate + H+ + GAR | cytosol | 6.3.4.13 | - | -
10-Formyltetrahydrofolate:5'-phosphoribosylglycinamide formyltransferase | 10-Formyltetrahydrofolate + GAR => H+ + Tetrahydrofolate + N-Formyl-GAR | cytosol | 2.1.2.2 | - | -
5'-Phosphoribosylformylglycinamide:L-glutamine amido-ligase (ADP-forming) | H2O + ATP + L-Glutamine + N-Formyl-GAR => ADP + Phosphate + L-Glutamate + H+ + 5'-Phosphoribosylformylglycinamidine | cytosol | 6.3.5.3 | - | -
2-(Formamido)-N1-(5-phosphoribosyl)acetamidine cyclo-ligase (ADP-forming) | ATP + 5'-Phosphoribosylformylglycinamidine => ADP + Phosphate + H+ + AIR | cytosol | 6.3.3.1 | - | -
Deoxyadenosine aminohydrolase | NH3 + Deoxyinosine => H2O + H+ + Deoxyadenosine | cytosol | 3.5.4.4 | - | -
ATP:deoxyadenosine 5'-phosphotransferase | ATP + Deoxyadenosine <=> ADP + H+ + dAMP | cytosol | 2.7.1.76 | MARG145_RS00380 | -
ATP:dAMP phosphotransferase | ATP + H+ + dAMP <=> ADP + dADP | cytosol | 2.7.4.11, 2.7.4.3 | MARG145_RS00735 | -
xanthine:NAD+ oxidoreductase | NADH + H+ + Urate => H2O + NAD + XAN | cytosol | 1.1.1.204, 1.17.1.4 | - | -
(S)-ureidoglycolate amidohydrolase (decarboxylating) | CO2 + 2 NH3 + Glyoxalate => H2O + 2 H+ + Ureidoglycolate | cytosol | 3.5.1.116, 3.5.3.19 | - | -